Path2Models BMID000000140995: Selenocompound metabolism
Organism: Caldicellulosiruptor bescii (strain ATCC BAA-1888 / DSM 6725 / Z-1320)
6 reactions and 12 genes.
The model assigns no subsystems; reactions are grouped by the KEGG pathway of their KEGG reaction, so a group may be only a fragment of its pathway. Arrows are two-way because the pipeline did not curate directions.

- 2 H(+) + 3 H2O + 3 NADP(+) + hydrogen selenide <-> 5 H(+) + selenous acid + 3 NADPH in the intracellular. Hydrogen selenide:NADP+ oxidoreductase (EC 1.8.1.2, 1.8.1.9), encoded by ATHE_RS13165 [Athe_2606]. KEGG R03596.
- H(+) + selenous acid + 4 glutathione <-> glutathione disulfide(2-) + 3 H2O + selenodiglutathione(2-) in the intracellular. R09367, no gene assigned. KEGG R09367.
- 2 H(+) + selenic acid + ATP <-> 2 H(+) + diphosphate(3-) + adenosine 5'-phosphoselenate in the intracellular. ATP:selenate adenylyltransferase (EC 2.7.7.4), encoded by cysD [Athe_1193] or ATHE_RS05970 [Athe_1194] or MetaCyc_GH8H_1212_MONOMER or MetaCyc_GH8H_827_MONOMER or MetaCyc_GH8H_1213_MONOMER. KEGG R04929.
- diphosphate(3-) + AMP + Sem-tRNA(Met) <-> L-selenomethionine + ATP + tRNA(Met) in the intracellular. Selenomethionine:tRNAMet ligase (AMP-forming) (EC 6.1.1.10), encoded by metG [Athe_0307]. KEGG R04773.
- 5 H(+) + L-selenomethionine + tetrahydropteroyltri-L-glutamate(4-) <-> 5 H(+) + selenohomocysteine + 5-methyltetrahydropteroyltri-L-glutamate(4-) in the intracellular. 5-methyltetrahydropteroyltri-L-glutamate:L-selenohomocysteine Se-methyltransferase (EC 2.1.1.13, 2.1.1.14), encoded by ATHE_RS01580 [Athe_0324] or ATHE_RS03725 [Athe_0749] or metE [Athe_2549] or ATHE_RS13030 [Athe_2582] or MetaCyc_GH8H_2598_MONOMER. KEGG R09365.
- 2 H2O + 2 NADP(+) + methylselenol <-> 2 H(+) + Methylselenic acid + 2 NADPH in the intracellular. methaneselenol:NADP+ oxidoreductase (EC 1.8.1.9), encoded by ATHE_RS13165 [Athe_2606]. KEGG R09372.

Genes: ATHE_RS13165, metG, cysD, ATHE_RS05970, MetaCyc_GH8H_1212_MONOMER, MetaCyc_GH8H_827_MONOMER, MetaCyc_GH8H_1213_MONOMER, ATHE_RS01580, ATHE_RS03725, metE, ATHE_RS13030, MetaCyc_GH8H_2598_MONOMER